Model Exported from COBRA Toolbox (emilpaulitz/PCM): MetaCyc:heme b biosynthesis I (aerobic)
Organism: Arabidopsis thaliana
4 reactions and 5 genes.

- 3 O2, oxygen + Protoporphyrinogen_IX -> 3 Hydrogen peroxide + Protoporphyrin in the chloroplast. protoporphyrinogen-IX:oxygen oxidoreductase (EC 1.3.3.4), no gene assigned.
- Protoporphyrin + Fe2+ <-> 2 H+, proton + Heme in the chloroplast. protoheme ferro-lyase (protoporphyrin-forming) (EC 4.98.1.1), encoded by FC1 [At5g26030] or FC2 [At2g30390].
- 4 H+, proton + Uroporphyrinogen_III -> 4 CO2, carbon dioxide + Coproporphyrinogen_III in the chloroplast. uroporphyrinogen III decarboxylase d0 (EC 4.1.1.37), encoded by T459_24733.
- O2, oxygen + 2 H+, proton + Coproporphyrinogen_III -> 2 H2O, water + 2 CO2, carbon dioxide + Protoporphyrinogen_IX in the chloroplast. coproporphyrinogen III oxidase d0 (EC 1.3.3.3), encoded by T459_25172 or lcl_AYRZ02000010.1_prot_PHT70068.1_570.